Path2Models BMID000000140456: Nitrogen metabolism
Organism: Streptococcus pneumoniae (strain JJA)
8 reactions and 8 genes.
The model assigns no subsystems; reactions are grouped by the KEGG pathway of their KEGG reaction, so a group may be only a fragment of its pathway. Arrows are two-way because the pipeline did not curate directions.

reaction | equation | compartment | EC | gene rule | PMID
L-Glutamate:ammonia ligase (ADP-forming) | H(+) + L-glutamine zwitterion + ADP + phosphate <-> NH4(+) + ATP + L-glutamate | intracellular | 6.3.1.2 | SPJ_0471 or MetaCyc_GI12_461_MONOMER | -
L-Glutamate:NADP+ oxidoreductase (deaminating) | H2O + NADP(+) + L-glutamate <-> H(+) + NH4(+) + 2-oxoglutarate + NADPH | intracellular | 1.4.1.13, 1.4.1.2, 1.4.1.3, 1.4.1.4 | SPJ_1219 or MetaCyc_GI12_1195_MONOMER | -
L-glutamate:NAD+ oxidoreductase (deaminating) | H2O + NAD(+) + L-glutamate <-> H(+) + NADH(2-) + NH4(+) + 2-oxoglutarate | intracellular | 1.4.1.2, 1.4.1.3, 1.4.1.4 | SPJ_1219 | -
L-glutamate:NAD+ oxidoreductase (transaminating) | H(+) + NADH(2-) + 2-oxoglutarate + L-glutamine zwitterion <-> NAD(+) + 2 L-glutamate | intracellular | 1.4.1.14 | SPJ_1219 | -
L-Glutamate:NADP+ oxidoreductase (transaminating) | H(+) + 2-oxoglutarate + L-glutamine zwitterion + NADPH <-> NADP(+) + 2 L-glutamate | intracellular | 1.4.1.13 | SPJ_1219 | -
Carbon-dioxide:ammonia ligase (ADP-forming,carbamate-phosphorylating) | 3 H(+) + carbamoyl phosphate(2-) + 2 ADP + phosphate <-> CO(2) + NH4(+) + H2O + 2 ATP | intracellular | 6.3.4.16 | SPJ_2175 or MetaCyc_GI12_809_MONOMER | -
carbonate hydro-lyase (carbon-dioxide-forming) | H(+) + bicarbonate <-> CO(2) + H2O | intracellular | 1.6.5.4, 4.2.1.1 | SPJ_0048 or MetaCyc_GI12_47_MONOMER | -
ATP:carbamate phosphotransferase | ATP + carbamate <-> carbamoyl phosphate(2-) + ADP | intracellular | 2.7.2.2, 6.3.4.16 | SPJ_2175 | -